SRR9206245.asm1 (Gibbons-Lab/2021_microbiome_course_data): Other Amino Acid Metabolism
Organism: an organism or community that the file does not name
3 reactions and 2 genes.
The model file names no subsystems; reactions are grouped by the subsystem or pathway that their identifiers have in BiGG, VMH, KEGG or MetaCyc, so a group may be only a fragment of its pathway.

- Acetamide + H2O → Acetate + Ammonium in the cytosol. Amidase (EC 3.5.1.4), encoded by k141_29_104. Rhea 45048, 45049; KEGG R00321; MetaNetX MNXR95815.
- Choline + NAD+ → Betaine aldehyde + H+ + NADH in the cytosol. Choline dehydrogenase (EC 1.1.1.1), encoded by k141_98_31. Rhea 33051, 33052; KEGG R08557; MetaNetX MNXR96697.
- H+ + Ammonium hydroxide ⇌ H2O + Ammonium in the cytosol. NH4OH dissociation, no gene assigned. MetaNetX MNXR101949.

Genes: k141_29_104, k141_98_31